Cysteine and methionine metabolism in an organism or community that the file does not name
Subsystem of bin_45 (hariszaf/microbetag), a genome-scale metabolic model of an organism or community that the file does not name. It holds 4 reactions and 2 genes.
The model file names no subsystems; reactions are grouped by the subsystem or pathway that their identifiers have in BiGG, VMH, KEGG or MetaCyc, so a group may be only a fragment of its pathway.

1. ATP:L-methionine S-adenosyltransferase, EC 2.5.1.6
   L-Methionine + H2O + ATP => S-Adenosyl-L-methionine + Phosphate + PPi + H+  (cytosol)
   Genes: bin_45.peg.6

2. L-methionine:oxidized-thioredoxin S-oxidoreductase, EC 1.8.4.13, 1.8.4.14
   trdox + H2O + L-Methionine <=> L-Methionine S-oxide + trdrd  (cytosol)
   Genes: bin_45.peg.34

3. 5-Methyltetrahydrofolate:L-homocysteine S-methyltransferase, EC 2.1.1.13
   L-Methionine + Tetrahydrofolate => Homocysteine + 5-Methyltetrahydrofolate  (cytosol)

4. S-Adenosyl-L-homocysteine hydrolase, EC 3.3.1.1
   H2O + S-Adenosyl-homocysteine => Homocysteine + Adenosine  (cytosol)

Genes: bin_45.peg.6, bin_45.peg.34